AGORA2 Staphylococcus aureus subsp aureus CIG1267: Tetrahydrobiopterin metabolism
Organism: Staphylococcus aureus subsp aureus CIG1267
3 reactions and 2 genes.

1. 6, 7-Dihydropteridine Reductase, EC 1.5.1.34
   6,7-dihydrobiopterin + H+ + NADH -> NAD+ + 5,6,7,8-tetrahydrobiopterin  (cytosol)
   Genes: DH62_RS05735

2. GTP Cyclohydrolase I, EC 3.5.4.16
   GTP + H2O -> 7,8-dihydroneopterin 3-triphosphate(4-) + Formate + H+  (cytosol)
   Genes: 931452.3.1073_2.peg

3. NADPH:6, 7-Dihydropteridine Oxidoreductase Ec:1.5.1.34
   6,7-dihydrobiopterin + H+ + NADPH -> NADP+ + 5,6,7,8-tetrahydrobiopterin  (cytosol)
   Genes: DH62_RS05735

Genes: DH62_RS05735, 931452.3.1073_2.peg